One subsystem of Gut microbiome atlas model msp_0328, a genome-scale metabolic model of [Brachyspira] sp. CAG:484 (metagenomic species pangenome msp_0328): 13 reactions.
The model file names no subsystems; reactions are grouped by the subsystem or pathway that their identifiers have in BiGG, VMH, KEGG or MetaCyc, so a group may be only a fragment of its pathway.

1. 2-Oxoglutaramate amidohydrolase, EC 3.5.1.3
   H2O + 2-Oxoglutaramate => NH3 + 2-Oxoglutarate  (cytosol)

2. L-Glutamate:NADP+ oxidoreductase (transaminating), EC 1.4.1.13
   NADPH + 2-Oxoglutarate + L-Glutamine + H+ => NADP + 2 L-Glutamate  (cytosol)

3. L-Glutamate:ammonia ligase (ADP-forming), EC 6.3.1.2
   ATP + NH3 + L-Glutamate => ADP + Phosphate + L-Glutamine + H+  (cytosol)

4. L-aspartate:L-glutamine amido-ligase (AMP-forming), EC 6.3.5.4
   H2O + ATP + L-Aspartate + L-Glutamine => PPi + AMP + L-Glutamate + L-Asparagine  (cytosol)

5. 4-Aminobutanoate:2-oxoglutarate aminotransferase, EC 2.6.1.19
   2-Oxoglutarate + GABA <=> L-Glutamate + 4-Oxobutanoate  (cytosol)

6. L-Asparagine amidohydrolase, EC 3.5.1.1, 3.5.1.38
   H2O + L-Asparagine => NH3 + L-Aspartate  (cytosol)

7. L-Aspartic acid:oxygen oxidoreductase (deaminating), EC 1.4.3.2, 1.4.3.16
   H2O + O2 + L-Aspartate => NH3 + H2O2 + Oxaloacetate  (cytosol)

8. L-Aspartate:ammonia ligase (AMP-forming), EC 6.3.1.1
   ATP + NH3 + L-Aspartate => PPi + AMP + L-Asparagine  (cytosol)

9. L-Aspartate ammonia-lyase, EC 3.5.1.38, 4.3.1.1
   L-Aspartate => NH3 + Fumarate  (cytosol)

10. L-Glutamine:D-fructose-6-phosphate aminotransferase (hexose, EC 2.6.1.16
   L-Glutamine + D-fructose-6-phosphate => L-Glutamate + D-Glucosamine phosphate  (cytosol)

11. L-Glutamate:NADP+ oxidoreductase (deaminating), EC 1.4.1.3, 1.4.1.4
   NADPH + NH3 + 2-Oxoglutarate + H+ => H2O + NADP + L-Glutamate  (cytosol)

12. 2-Oxosuccinamate amidohydrolase, EC 3.5.1.3
   H2O + 2-Oxosuccinamate => NH3 + Oxaloacetate  (cytosol)

13. L-Alanine:glyoxylate aminotransferase, EC 2.6.1.44
   L-Alanine + Glyoxalate <=> Pyruvate + Glycine  (cytosol)

Subsystem: Alanine, aspartate and glutamate metabolism